Pathway: Nitrogen cycle - Desulfocapsa sulfexigens
KEGG pathway dsf01310
Organism: Desulfocapsa sulfexigens (Prokaryotes > Bacteria > Thermodesulfobacteriota > Desulfocapsa)
The steps and any description are KEGG's general ones. This genome's genes are matched to them by orthology.
Class: Pathway map

[Dissimilatory nitrate reduction, nitrate => ammonia (module M00530, partly present)]
1) Nitrate => Nitrite. Nitrite + Acceptor + H2O <=> Nitrate + Reduced acceptor (R00798, EC 1.7.99.-). Catalysed by nitrate reductase (cytochrome): UWK_02296, UWK_03288; nitrate reductase (cytochrome), electron transfer subunit: UWK_03287. Alternatively: 2 Ferrocytochrome + Nitrate <=> 2 Ferricytochrome + Nitrite + H2O (R03071, EC 1.9.6.1). Catalysed by nitrate reductase (cytochrome): UWK_02296, UWK_03288.
2) Nitrite => Ammonia. Reaction R00787 or R05712. No gene is listed for this step.

[Further reactions]
  Nitrogen => Ammonia. 16 ATP + Nitrogen + 8 Reduced ferredoxin + 8 H+ + 16 H2O <=> 16 Orthophosphate + 16 ADP + 8 Oxidized ferredoxin + 2 Ammonia + Hydrogen (R05185, EC 1.18.6.1). Catalysed by nitrogenase molybdenum-iron protein alpha chain: UWK_00336; nitrogenase iron protein NifH: UWK_00333; nitrogenase molybdenum-iron protein beta chain: UWK_00337.
  Hydroxylamine => Nitrite. Hydroxylamine + H2O + 4 Ferricytochrome c <=> Nitrite + 4 Ferrocytochrome c + 5 H+ (R10164, EC 1.7.2.6). Catalysed by hydroxylamine dehydrogenase: UWK_00763, UWK_02292.

[Modules complete in this genome]
  Nitrogen fixation, nitrogen => ammonia (M00175)
